L_lactis_310 (DriesClose/Validation-PaRMMoSaHN): L-phenylalanine degradation III
Organism: an organism or community that the file does not name
24 reactions and 9 genes.

- 2-Oxoglutarate + L-Tryptophan <=> L-Glutamate + Indolepyruvate in the cytosol. L-Tryptophan:2-oxoglutarate aminotransferase (EC 2.6.1.1, 2.6.1.57, 2.6.1.27), encoded by MAHDIM_00625 or MAHDIM_01400 or MAHDIM_10410.
- 2-Oxoglutarate + L-Phenylalanine <=> L-Glutamate + Phenylpyruvate in the cytosol. L-Phenylalanine:2-oxoglutarate aminotransferase (EC 2.6.1.1, 2.6.1.57, 2.6.1.27), encoded by MAHDIM_00625 or MAHDIM_01400 or MAHDIM_10410.
- 2-Oxoglutarate + 5-Hydroxy-L-tryptophan <=> L-Glutamate + 5-Hydroxyindolepyruvate in the cytosol. 5-Hydroxy-L-tryptophan:2-oxoglutarate aminotransferase (EC 2.6.1.1, 2.6.1.57, 2.6.1.27), encoded by MAHDIM_00625 or MAHDIM_01400 or MAHDIM_10410.
- Pyruvate + L-Phenylalanine <=> L-Alanine + Phenylpyruvate in the cytosol. L-phenylalanine:pyruvate aminotransferase (EC 2.6.1.58), no gene assigned.
- Pyruvate + L-Tyrosine <=> L-Alanine + p-hydroxyphenylpyruvate in the cytosol. L-tyrosine:pyruvate aminotransferase (EC 2.6.1.58), no gene assigned.
- H+ + Phenylpyruvate => CO2 + alpha-Tolualdehyde in the cytosol. phenylpyruvate carboxy-lyase (phenylacetaldehyde-forming) (EC 4.1.1.43), encoded by MAHDIM_00665.
- NAD + 2-phenylethanol <=> H+ + NADH + alpha-Tolualdehyde in the cytosol. Phenylethylalcohol:NAD+ oxidoreductase (EC 1.1.1.1), encoded by MAHDIM_12250.
- H+ + Indolepyruvate => CO2 + Indoleacetaldehyde in the cytosol. 3-(indol-3-yl)pyruvate carboxy-lyase [(2-indol-3-yl)acetaldehyde-forming] (EC 4.1.1.43), encoded by MAHDIM_00665.
- NAD + Ethanol <=> H+ + NADH + Acetaldehyde in the cytosol. Ethanol:NAD+ oxidoreductase (EC 1.1.1.1), encoded by MAHDIM_12250.
- NAD + Glycerol <=> H+ + NADH + D-Glyceraldehyde in the cytosol. Glycerol:NAD+ oxidoreductase (EC 1.1.1.1), encoded by MAHDIM_01965 or MAHDIM_02315 or MAHDIM_10890 or MAHDIM_12250.
- NAD + Retinol <=> H+ + NADH + Retinal in the cytosol. Retinol:NAD+ oxidoreductase (EC 1.1.1.1), encoded by MAHDIM_00735 or MAHDIM_12250.
- H+ + NADH + Propanal <=> NAD + Optal in the cytosol. Propane-1,3-diol:NAD+ 1-oxidoreductase (EC 1.1.1.1), encoded by MAHDIM_12250.
- NAD + Tyrosol <=> H+ + NADH + 4-Hydroxyphenylacetaldehyde in the cytosol. 4-Hydroxyphenylethanol:NAD+ oxidoreductase (EC 1.1.1.1), encoded by MAHDIM_12250.
- NAD + 5beta-Cholestane-3alpha,7alpha,26-triol <=> H+ + NADH + 3alpha,7alpha-Dihydroxy-5beta-cholestan-26-al in the cytosol. rxn03282 (EC 1.1.1.1), encoded by MAHDIM_12250.
- NAD + 3,4-Dihydroxyphenylethyleneglycol <=> H+ + NADH + 3,4-Dihydroxymandelaldehyde in the cytosol. 3,4-Dihydroxyphenylethyleneglycol:NAD+ oxidoreductase (EC 1.1.1.1), encoded by MAHDIM_12250.
- NAD + Isoamyl alcohol <=> H+ + NADH + 3-Methylbutanal in the cytosol. 3-Methylbutanol:NAD(P) oxidoreductase (EC 1.1.1.1), encoded by MAHDIM_12250.
- NAD + 1-Naphthalenemethanol <=> H+ + NADH + 1-Naphthaldehyde in the cytosol. 1-hydroxymethylnaphthalene:NAD+ oxidoreductase (EC 1.1.1.1), encoded by MAHDIM_12250.
- NAD + (2-Naphthyl)methanol <=> H+ + NADH + 2-Naphthaldehyde in the cytosol. (2-naphthyl)methanol:NAD+ oxidoreductase (EC 1.1.1.1), encoded by MAHDIM_12250.
- H+ + NADH + Chloral hydrate => H2O + NAD + Trichloroethanol in the cytosol. Trichloroethanol:NAD+ oxidoreductase (EC 1.1.1.1), encoded by MAHDIM_12250.
- H+ + NADH + Aldophosphamide <=> NAD + Alcophosphamide in the cytosol. alcophosphamide:NAD+ oxidoreductase (EC 1.1.1.1), encoded by MAHDIM_12250.
- NAD + 2-Phenyl-1,3-propanediol monocarbamate <=> H+ + NADH + 3-Carbamoyl-2-phenylpropionaldehyde in the cytosol. 2-phenyl-1,3-propanediol monocarbamate:NAD+ oxidoreductase (EC 1.1.1.1), encoded by MAHDIM_12250.
- NAD + 4-Hydroxy-5-phenyltetrahydro-1,3-oxazin-2-one <=> H+ + NADH + 5-Phenyl-1,3-oxazinane-2,4-dione in the cytosol. 4-hydroxy-5-phenyltetrahydro-1,3-oxazin-2-one:NAD+ oxidoreductase (EC 1.1.1.1), encoded by MAHDIM_12250.
- NAD + trans-3-Chloro-2-propene-1-ol <=> H+ + NADH + 3-Chloroallyl aldehyde in the cytosol. trans-3-Chloro-2-propene-1-ol:NAD+ oxidoreductase (EC 1.1.1.1), encoded by MAHDIM_12250.
- NAD + cis-3-Chloro-2-propene-1-ol <=> H+ + NADH + cis-3-Chloroallyl aldehyde in the cytosol. cis-3-Chloro-2-propene-1-ol:NAD+ oxidoreductase (EC 1.1.1.1), encoded by MAHDIM_12250.